Terpenoid backbone biosynthesis in Lactiplantibacillus plantarum
Subsystem of Lactobacillus plantarum strain K36 (Tjmoutinho/Lactobacillus), a genome-scale metabolic model of Lactiplantibacillus plantarum. It holds 9 reactions and 13 genes.
The model file names no subsystems; reactions are grouped by the subsystem or pathway that their identifiers have in BiGG, VMH, KEGG or MetaCyc, so a group may be only a fragment of its pathway.

reaction | equation | compartment | EC | gene rule | PMID
rxn01607_c: ATP:(R)-mevalonate 5-phosphotransferase | ATP + Mevalonic acid ⇌ ADP + H+ + 5-phosphomevalonate | cytosol | 2.7.1.36 | 1590_._350_._peg_._1523 or (1590_._350_._peg_._1982 or 1590_._350_._peg_._236 or 1590_._350_._peg_._33) | -
rxn02322_c: ATP:(R)-5-phosphomevalonate phosphotransferase | ATP + H+ + 5-phosphomevalonate ⇌ ADP + 5-diphosphomevalonate | cytosol | 2.7.4.2 | 1590_._350_._peg_._1521 | -
rxn00829_c: ATP:(R)-5-diphosphomevalonate carboxy-lyase (adding ATP; isopentenyl-diphosphate-forming) | ATP + 5-diphosphomevalonate → ADP + Phosphate + CO2 + Isopentenyldiphosphate | cytosol | 4.1.1.33 | 1590_._350_._peg_._1522 | -
rxn01486_c: trans,trans-Farnesyl-diphosphate:isopentenyl-diphosphate farnesyltranstransferase | Isopentenyldiphosphate + Farnesyldiphosphate → PPi + H+ + Geranylgeranyl diphosphate | cytosol | 2.5.1.29 | (1590_._350_._peg_._1013 or 1590_._350_._peg_._1075) or 1590_._350_._peg_._1014 | -
rxn00830_c: Isopentenyl-diphosphate delta3-delta2-isomerase | Isopentenyldiphosphate ⇌ DMAPP | cytosol | 5.3.3.2 | 1590_._350_._peg_._1520 | -
rxn01213_c: Dimethylallyl-diphosphate:isopentenyl-diphosphate | Isopentenyldiphosphate + DMAPP → PPi + H+ + Geranyldiphosphate | cytosol | 2.5.1.1 | 1590_._350_._peg_._1337 | -
rxn01466_c: Geranyl-diphosphate:isopentenyl-diphosphate geranyltrans-transferase | Isopentenyldiphosphate + Geranyldiphosphate → PPi + H+ + Farnesyldiphosphate | cytosol | 2.5.1.10 | 1590_._350_._peg_._1337 or 1590_._350_._peg_._1337 | -
rxn09345_c: Undecaprenyl diphosphate synthase | 8 Isopentenyldiphosphate + Farnesyldiphosphate ⇌ 8 PPi + 8 H+ + Bactoprenyl diphosphate | cytosol | 2.5.1.31 | 1590_._350_._peg_._2660 | -
rxn01500_c: (R)-Mevalonate:NAD+ oxidoreductase (CoA-acetylating) | 2 NAD + CoA + Mevalonic acid ⇌ 2 NADH + 2 H+ + HMG-CoA | cytosol | 1.1.1.88 | 1590_._350_._peg_._455 | -